One subsystem of AGORA2 Lactobacillus amylovorus GRL 1112, a genome-scale metabolic model of Lactobacillus amylovorus GRL 1112, version 2.01: 4 reactions and 3 genes.
Reactions are grouped by the subsystem they have in other AGORA2 strains.

- CO2 + glycolaldehyde → H+ + 3-hydroxypyruvate in the cytoplasm. Glycoaldehyde:CO2 ligase (EC 4.1.1.40), encoded by g.3001.peg.1141. MetaNetX MNXR3013.
- ATP + D-glycerate → D-Glycerate 2-phosphate + ADP + H+ in the cytoplasm. Glycerate Kinase (EC 2.7.1.165, 2.7.1.31), encoded by g.3001.peg.584. KEGG R08572; MetaNetX MNXR100329.
- glyoxylate + H+ + NADH → glycolate + NAD+ in the cytoplasm. Glycolate dehydrogenase (NAD) (EC 1.1.1.26), encoded by (g.3001.peg.2016 and g.3001.peg.2016) or g.3001.peg.2016. MetaNetX MNXR2759.
- glyoxylate + H+ + NADPH → glycolate + NADP+ in the cytoplasm. Glycolate Dehydrogenase (NADP) (EC 1.1.1.79), encoded by g.3001.peg.2016 and g.3001.peg.2016. Rhea 10995; KEGG R00465; MetaNetX MNXR100332.

Genes: g.3001.peg.1141, g.3001.peg.584, g.3001.peg.2016

Subsystem: Glyoxylate and dicarboxylate metabolism